One subsystem of KBase model GCF_000165905.1, a genome-scale metabolic model of Bifidobacterium bifidum PRL2010: 10 reactions.
The model file names no subsystems; reactions are grouped by the subsystem or pathway that their identifiers have in BiGG, VMH, KEGG or MetaCyc, so a group may be only a fragment of its pathway.

1. LPS heptose kinase I (LPS core synthesis)
   ATP + heptosyl-heptosyl-kdo2-lipidA => ADP + 4 H+ + phospho-heptosyl-heptosyl-kdo2-lipidA  (cytosol)

2. heptosyltransferase III (LPS core synthesis)
   ADP-L-glycero-D-manno-heptose + phospho-heptosyl-heptosyl-kdo2-lipidA => ADP + heptosyl-phospho-heptosyl-heptosyl-kdo2-lipidA  (cytosol)

3. LPS heptose kinase II (LPS core synthesis)
   ATP + heptosyl-phospho-heptosyl-heptosyl-kdo2-lipidA => ADP + H+ + phospho-heptosyl-phospho-heptosyl-heptosyl-kdo2-lipidA  (cytosol)

4. 3-deoxy-D-manno-octulosonic acid transferase III (LPS core biosynthesis)
   CMP-KDO + phospho-heptosyl-phospho-heptosyl-heptosyl-kdo2-lipidA => CMP + H+ + kdo-phospho-heptosyl-phospho-heptosyl-heptosyl-kdo2-lipidA  (cytosol)

5. rhamnosyltransferase I (LPS core biosynthesis)
   4 H+ + dTDP-rhamnose + kdo-phospho-heptosyl-phospho-heptosyl-heptosyl-kdo2-lipidA => dTDP + inner core oligosaccharide lipid A  (cytosol)

6. glucosyltransferase I (LPS core synthesis)
   UDP-glucose + inner core oligosaccharide lipid A => UDP + 4 H+ + glucosyl-inner core oligosaccharide lipid A  (cytosol)

7. galactosyltransferase I (LPS core synthesis)
   UDP-glucose + glucosyl-inner core oligosaccharide lipid A => UDP + galactosyl-glucosyl-inner core oligosaccharide lipid A  (cytosol)

8. glucosyltransferase II (LPS core synthesis)
   UDP-glucose + galactosyl-glucosyl-inner core oligosaccharide lipid A => UDP + glucosyl-galactosyl-glucosyl-inner core oligosaccharide lipid A  (cytosol)

9. glucosyltransferase III (LPS core synthesis)
   UDP-glucose + glucosyl-galactosyl-glucosyl-inner core oligosaccharide lipid A => UDP + glucosyl-glucosyl-galactosyl-glucosyl-inner core oligosaccharide lipid A  (cytosol)

10. heptosyltransferase IV (LPS core synthesis)
   ADP-L-glycero-D-manno-heptose + glucosyl-glucosyl-galactosyl-glucosyl-inner core oligosaccharide lipid A => ADP + core oligosaccharide lipid A  (cytosol)

Subsystem: Lipopolysaccharide Biosynthesis / Recycling